Propanoate metabolism in Shewanella baltica
Subsystem of Shewanella_baltica_S15_bc12_testmultiplegenomes (TheMEMOLab/SalmonMicrobialGenomeAtlas_SMGA), a genome-scale metabolic model of Shewanella baltica. It holds 9 reactions and 12 genes.
The model file names no subsystems; reactions are grouped by the subsystem or pathway that their identifiers have in BiGG, VMH, KEGG or MetaCyc, so a group may be only a fragment of its pathway.

- Methylisocitrate <=> Pyruvate + Succinate in the cytosol. 2S 3R 3 hydroxybutane 1 2 3 tricarboxylate pyruvate lyase succinate forming (EC 4.1.3.30), encoded by Shewanella_baltica_S15_bc12__testmultiplegenomes.RAST.CDS.321.
- Coenzyme A + Propinol adenylate => H+ + AMP + Propanoyl-CoA in the cytosol. Propionyladenylate CoA propionyltransferase (EC 6.2.1.1, 6.2.1.17), encoded by Shewanella_baltica_S15_bc12__testmultiplegenomes.RAST.CDS.1855.
- Phosphate + Propanoyl-CoA <=> Coenzyme A + Propanoyl phosphate in the cytosol. propanoyl CoA phosphate propanoyltransferase (EC 2.3.1.-, 2.3.1.222, 2.3.1.8), encoded by Shewanella_baltica_S15_bc12__testmultiplegenomes.RAST.CDS.2783 or Shewanella_baltica_S15_bc12__testmultiplegenomes.RAST.CDS.2782.
- H2O + Oxaloacetate + Propanoyl-CoA => H+ + Coenzyme A + 2-Methylcitrate in the cytosol. propanoyl CoA oxaloacetate C propanoyltransferase thioester hydrolysing 1 carboxyethyl forming (EC 2.3.3.5, 4.1.3.31), encoded by Shewanella_baltica_S15_bc12__testmultiplegenomes.RAST.CDS.319.
- Coenzyme A + 2-Oxobutanoate <=> Formate + Propanoyl-CoA in the cytosol. propanoyl CoA formate C propanoyltransferase (EC 2.3.1.-, 2.3.1.54), encoded by Shewanella_baltica_S15_bc12__testmultiplegenomes.RAST.CDS.2778.
- Dihydroxyacetone phosphate => Phosphate + Methylglyoxal in the cytosol. glycerone phosphate phosphate lyase methylglyoxal forming (EC 4.2.3.3), encoded by Shewanella_baltica_S15_bc12__testmultiplegenomes.RAST.CDS.1435.
- H+ + Nicotinamide adenine dinucleotide phosphate - reduced + Methylglyoxal <=> Nicotinamide adenine dinucleotide phosphate + Acetol cytosol in the cytosol. R02528 (EC 1.1.1.-), encoded by Shewanella_baltica_S15_bc12__testmultiplegenomes.RAST.CDS.4392.
- H+ + Nicotinamide adenine dinucleotide - reduced + Propanal <=> Nicotinamide adenine dinucleotide + 1-Propanol in the cytosol. Propane 1 3 diol NAD plus 1 oxidoreductase (EC 1.1.1.1, 1.1.1.202), encoded by Shewanella_baltica_S15_bc12__testmultiplegenomes.RAST.CDS.2032 or Shewanella_baltica_S15_bc12__testmultiplegenomes.RAST.CDS.3221 or Shewanella_baltica_S15_bc12__testmultiplegenomes.RAST.CDS.2462.
- Methylisocitrate <=> H2O + Cis-2-Methylaconitate in the cytosol. 2S 3R 3 Hydroxybutane 1 2 3 tricarboxylate hydro lyase (EC 4.2.1.99), encoded by Shewanella_baltica_S15_bc12__testmultiplegenomes.RAST.CDS.432.